A KEGG organism pathway
Organism: Bacillus sp. N1-1 (Prokaryotes > Bacteria > Bacilli > Bacillus)
Derived from the reference map by orthology, which does not show that the pathway is active here.
Only part of this genome's gene assignments is listed here.

Interactions and regulation (reference wiring, genes placed by orthology)
- pfkB is linked to beta-D-Fructose 1,6-bisphosphate (relation type not given).
- alpha,alpha-Trehalose is linked to treP (relation type not given).
- treP is linked to alpha,alpha'-Trehalose 6-phosphate (relation type not given).
- Mannitol is linked to GNK04_01150 [mtlA] (relation type not given).
- GNK04_01150 [mtlA] is linked to D-Mannitol 1-phosphate (relation type not given).

Genes
- pfkB (GNK04_16605): 1-phosphofructokinase [K00882; EC 2.7.1.56]
- GNK04_01150: PTS mannitol transporter subunit IICBA [K02800; EC 2.7.1.197]
- treP (GNK04_08160): trehalose PTS system EIIBC or EIIBCA component [K02819; EC 2.7.1.201]
- ptsP (GNK04_15875): phosphoenolpyruvate-protein phosphotransferase (PTS system enzyme I) [K08483; EC 2.7.3.9]

Name of this pathway: Phosphotransferase system (PTS) - Bacillus sp. N1-1
KEGG pathway bacn02060
Class: Environmental Information Processing > Membrane transport
